ArabidopsisJuvenileLeafModel (emilpaulitz/PCM): Nicotinate and nicotinamide metabolism
Organism: Arabidopsis thaliana
11 reactions and 18 genes.

- nicotinamide mononucleotide + ATP ⇌ diphosphate + NAD+ in the cytoplasm. Nicotinamide-nucleotide adenylyltransferase (EC 2.7.7.1), encoded by NMNAT.
- ATP + nicotinamide mononucleotide ⇌ diphosphate + NAD+ in the vacuole. Nicotinamide-nucleotide adenylyltransferase (EC 2.7.7.1), encoded by NMNAT.
- nicotinamide mononucleotide + ATP ⇌ diphosphate + NAD+ in the peroxisome. Nicotinamide-nucleotide adenylyltransferase (EC 2.7.7.1), encoded by NMNAT.
- ATP + nicotinic acid mononucleotide ⇌ diphosphate + nicotinic acid adenine dinucleotide in the plastid. Nicotinate-nucleotide adenylyltransferase (EC 2.7.7.18), encoded by NMNAT.
- H2O + L-glutamine + ATP + nicotinic acid adenine dinucleotide → diphosphate + L-glutamate + NAD+ + AMP in the plastid. NAD(+) synthase (glutamine-hydrolysing) (EC 6.3.5.1), encoded by AT1G55090.
- H2O + NADP+ → phosphate + NAD+ + 3 H+ in the vacuole. NADP+ 2'-phosphohydrolase (EC 3.1.3.2), encoded by PAP18 or VSP2 or PAP21 or PAP11 or PAP19 or PAP23 or PAP10 or PAP25 or PAP6 or PAP26 or VSP1 or PAP12 or PAP5.
- NADP+ + H2O → NAD+ + phosphate + 3 H+ in the cytoplasm. NADP+ 2'-phosphohydrolase (EC 3.1.3.2), encoded by PAP18 or VSP2 or PAP21 or PAP11 or PAP19 or PAP23 or PAP10 or PAP25 or PAP6 or PAP26 or VSP1 or PAP12 or PAP5.
- ATP + NAD+ → ADP + NADP+ in the plastid. NAD(+) kinase (EC 2.7.1.23), encoded by NADK3 or NADK1 or NADK2.
- H2O + nicotinamide mononucleotide ⇌ D-ribose-5-phosphate + H+ + nicotinamide in the peroxisome. NMN nucleosidase (EC 3.2.2.14), no gene assigned.
- H2O + nicotinamide mononucleotide ⇌ nicotinamide + D-ribose-5-phosphate + H+ in the vacuole. NMN nucleosidase (EC 3.2.2.14), no gene assigned.
- H2O + nicotinamide mononucleotide ⇌ D-ribose-5-phosphate + nicotinamide + H+ in the cytoplasm. NMN nucleosidase (EC 3.2.2.14), no gene assigned.

Genes: NMNAT, AT1G55090, PAP18, VSP2, PAP21, PAP11, PAP19, PAP23, PAP10, PAP25, PAP6, PAP26, VSP1, PAP12, PAP5, NADK3, NADK1, NADK2